Pathway: Pinene, camphor and geraniol degradation - Serratia sp. UGAL515B_01
KEGG pathway seru00907
Organism: Serratia sp. UGAL515B_01 (Prokaryotes > Bacteria > Enterobacteria > Serratia)
Genes are placed on KEGG's reference pathway by orthology. The organism may not use every step.
Only part of this genome's gene assignments is listed here.
Class: Metabolism > Metabolism of terpenoids and polyketides

[Reactions]
- 7-Methyl-3-oxo-6-octenoyl-CoA => 5-Methylhex-4-enoyl-CoA. 7-Methyl-3-oxo-6-octenoyl-CoA + CoA <=> 5-Methylhex-4-enoyl-CoA + Acetyl-CoA (R08091, EC 2.3.1.16). Catalysed by acetyl-CoA acyltransferase: fadI (OK023_10480), fadA (OK023_19035).
- (2E)-5-Methylhexa-2,4-dienoyl-CoA => 3-Hydroxy-5-methylhex-4-enoyl-CoA. (2E)-5-Methylhexa-2,4-dienoyl-CoA + H2O <=> 3-Hydroxy-5-methylhex-4-enoyl-CoA (R08093, EC 4.2.1.17). Catalysed by 3-hydroxyacyl-CoA dehydrogenase / enoyl-CoA hydratase / 3-hydroxybutyryl-CoA epimerase: fadJ (OK023_10475); 3-hydroxyacyl-CoA dehydrogenase / enoyl-CoA hydratase / 3-hydroxybutyryl-CoA epimerase / enoyl-CoA isomerase: fadB (OK023_19040).
- 3-Hydroxy-5-methylhex-4-enoyl-CoA => 5-Methyl-3-oxo-4-hexenoyl-CoA. 3-Hydroxy-5-methylhex-4-enoyl-CoA + NAD+ <=> 5-Methyl-3-oxo-4-hexenoyl-CoA + NADH + H+ (R08094, EC 1.1.1.35). Catalysed by 3-hydroxyacyl-CoA dehydrogenase / enoyl-CoA hydratase / 3-hydroxybutyryl-CoA epimerase: fadJ; 3-hydroxyacyl-CoA dehydrogenase / enoyl-CoA hydratase / 3-hydroxybutyryl-CoA epimerase / enoyl-CoA isomerase: fadB.
- 5-Methyl-3-oxo-4-hexenoyl-CoA => 3-Methylcrotonyl-CoA. 5-Methyl-3-oxo-4-hexenoyl-CoA + CoA <=> 3-Methylcrotonyl-CoA + Acetyl-CoA (R08095, EC 2.3.1.16). Catalysed by acetyl-CoA acyltransferase: fadI, fadA.
- cis-2-Methyl-5-isopropylhexa-2,5-dienoyl-CoA => 3-Hydroxy-2,6-dimethyl-5-methylene-heptanoyl-CoA. cis-2-Methyl-5-isopropylhexa-2,5-dienoyl-CoA + H2O <=> 3-Hydroxy-2,6-dimethyl-5-methylene-heptanoyl-CoA (R06411, EC 4.2.1.17). Catalysed by 3-hydroxyacyl-CoA dehydrogenase / enoyl-CoA hydratase / 3-hydroxybutyryl-CoA epimerase: fadJ; 3-hydroxyacyl-CoA dehydrogenase / enoyl-CoA hydratase / 3-hydroxybutyryl-CoA epimerase / enoyl-CoA isomerase: fadB.
- trans-2-Methyl-5-isopropylhexa-2,5-dienoyl-CoA => 3-Hydroxy-2,6-dimethyl-5-methylene-heptanoyl-CoA. trans-2-Methyl-5-isopropylhexa-2,5-dienoyl-CoA + H2O <=> 3-Hydroxy-2,6-dimethyl-5-methylene-heptanoyl-CoA (R06412, EC 4.2.1.17). Catalysed by 3-hydroxyacyl-CoA dehydrogenase / enoyl-CoA hydratase / 3-hydroxybutyryl-CoA epimerase: fadJ; 3-hydroxyacyl-CoA dehydrogenase / enoyl-CoA hydratase / 3-hydroxybutyryl-CoA epimerase / enoyl-CoA isomerase: fadB.
